One subsystem of AGORA2 Salmonella enterica subsp enterica serovar Enteritidis str SL909, a genome-scale metabolic model of Salmonella enterica subsp enterica serovar Enteritidis str SL909, version 2.01: 14 reactions and 37 genes.

1. 2-Hydroxy-3-oxoadipate glyoxylate-lyase (carboxylating)
   2-Hydroxy-3-oxoadipate + CO2 <=> 2-Oxoglutarate + glyoxylate + H+  (cytosol)
   Genes: SEEEL909_RS27550

2. glyoxalate carboligase, EC 4.1.1.47
   2 glyoxylate + H+ => 2-Hydroxy-3-oxopropanoate + CO2  (cytosol)
   Genes: SEEEL909_RS45535 or WP_001096865.1
   MetaNetX MNXR2736

3. hydroxypyruvate isomerase, EC 5.3.1.22
   3-hydroxypyruvate <=> 2-Hydroxy-3-oxopropanoate  (cytosol)
   Genes: SEEEL909_RS45540 or SEEEL909_RS36820 or WP_000943591.1
   MetaNetX MNXR3014

4. tartronate semialdehyde reductase irreversible
   2-Hydroxy-3-oxopropanoate + H+ + NADH => D-glycerate + NAD+  (cytosol)
   Genes: (SEEEL909_RS43965 or SEEEL909_RS45545 or WP_000178106.1 or WP_000765815.1) or (WP_000178106.1 or WP_000765815.1 or SEEEL909_RS45545 or SEEEL909_RS43965)

5. Glycerate Kinase, EC 2.7.1.165, 2.7.1.31
   ATP + D-glycerate => D-Glycerate 2-phosphate + ADP + H+  (cytosol)
   Genes: SEEEL909_RS39250 or SEEEL909_RS32830
   KEGG R08572; MetaNetX MNXR100329

6. tartronate semialdehyde reductase, NADP, EC 1.1.1.60
   2-Hydroxy-3-oxopropanoate + H+ + NADPH <=> D-glycerate + NADP+  (cytosol)
   Genes: (SEEEL909_RS45545 or WP_000765815.1 or WP_000178106.1 or SEEEL909_RS43965) or (SEEEL909_RS43965 or WP_000765815.1 or WP_000178106.1 or SEEEL909_RS45545)
   MetaNetX MNXR6034

7. Glyoxylate Oxidase
   glyoxylate + H2O + NAD+ => 2 H+ + NADH + oxalate(2-)  (cytosol)
   Genes: WP_001097684.1 or WP_000153505.1 or WP_001286397.1 or SEEEL909_RS35720 or WP_000183988.1
   MetaNetX MNXR100304

8. Glyoxylate synthase, reversible, EC 2.3.3.9
   CoA + H+ + L-malate <=> Acetyl-CoA + glyoxylate + H2O  (cytosol)
   Genes: 925132.3.3395_44.peg
   MetaNetX MNXR3388

9. formamidase, EC 3.5.1.49
   Formamide + H2O => Formate + Ammonium  (cytosol)

10. Formate Dehydrogenase, EC 1.2.1.2
   Formate + NAD+ => CO2 + NADH  (cytosol)
   Genes: SEEEL909_RS30885 or (SEEEL909_RS0123365 or SEEEL909_RS0123370) or SEEEL909_RS30880 or (SEEEL909_RS42825 or SEEEL909_RS42820) or SEEEL909_RS42835 or SEEEL909_RS42830 or SEEEL909_RS42815
   Rhea 15988; KEGG R00519; MetaNetX MNXR99475

11. lacaldehyde reductase (S-propane-1,2-diol forming), EC 1.1.1.77
   H+ + (S)-lactaldehyde + NADH <=> (S)-propane-1,2-diol + NAD+  (cytosol)
   Genes: (WP_000009264.1 or SEEEL909_RS36505 or WP_000013564.1) or (WP_000013564.1 or WP_000009264.1 or SEEEL909_RS36505)
   Rhea 15936; KEGG R02258; MetaNetX MNXR95714

12. Phosphoglycolate Phosphatase, EC 3.1.3.18
   2-phosphonatoglycolate(3-) + H2O => glycolate + phosphate  (cytosol)
   Genes: WP_000359649.1 or SEEEL909_RS42315
   MetaNetX MNXR4193

13. L(+)-tartrate dehydratase, EC 4.2.1.32
   L-tartrate => H2O + Oxaloacetate  (cytosol)
   Genes: SEEEL909_RS43450 or (SEEEL909_RS43445 or SEEEL909_RS47325 or SEEEL909_RS40025)
   MetaNetX MNXR8544

14. (R,R)-Tartrate epimerase
   L-tartrate <=> meso-Tartrate  (cytosol)
   Genes: WP_000770933.1

Genes: SEEEL909_RS27550, SEEEL909_RS30885, SEEEL909_RS0123365, SEEEL909_RS0123370, SEEEL909_RS30880, SEEEL909_RS42825, SEEEL909_RS42820, SEEEL909_RS42835, SEEEL909_RS42830, SEEEL909_RS42815, SEEEL909_RS45535, WP_001096865.1, WP_001097684.1, WP_000153505.1, WP_001286397.1, SEEEL909_RS35720, WP_000183988.1, 925132.3.3395_44.peg, SEEEL909_RS39250, SEEEL909_RS32830, SEEEL909_RS45540, SEEEL909_RS36820, WP_000943591.1, WP_000009264.1, SEEEL909_RS36505, WP_000013564.1, WP_000359649.1, SEEEL909_RS42315, SEEEL909_RS43450, SEEEL909_RS43445, SEEEL909_RS47325, SEEEL909_RS40025, WP_000770933.1, SEEEL909_RS43965, SEEEL909_RS45545, WP_000178106.1, WP_000765815.1

Subsystem: Glyoxylate and dicarboxylate metabolism